Biosynthesis of siderophore group nonribosomal peptides - Bacillus subtilis QB928
KEGG pathway bsq01053
Organism: Bacillus subtilis QB928 (Prokaryotes > Bacteria > Bacilli > Bacillus)
Projected from a reference pathway through KEGG orthologs, so not all of it need apply to this organism.
Class: Metabolism > Metabolism of terpenoids and polyketides

Reactions
Chorismate <=> Isochorismate (R01717, EC 5.4.4.2). Catalysed by isochorismate synthase: dhbC (B657_31990); menaquinone-specific isochorismate synthase: menF (B657_30830).
Isochorismate => (2S,3S)-2,3-Dihydro-2,3-dihydroxybenzoate. Isochorismate + H2O <=> (2S,3S)-2,3-Dihydro-2,3-dihydroxybenzoate + Pyruvate (R03037, EC 3.3.2.1). Catalysed by bifunctional isochorismate lyase / aryl carrier protein: dhbB (B657_31970).
(2S,3S)-2,3-Dihydro-2,3-dihydroxybenzoate => 2,3-Dihydroxybenzoate. (2S,3S)-2,3-Dihydro-2,3-dihydroxybenzoate + NAD+ <=> 2,3-Dihydroxybenzoate + NADH + H+ (R01505, EC 1.3.1.28). Catalysed by 2,3-dihydro-2,3-dihydroxybenzoate dehydrogenase: dhbA (B657_32000).
2,3-Dihydroxybenzoate => Enterochelin. 6 ATP + 3 2,3-Dihydroxybenzoate + 3 L-Serine <=> Enterochelin + 6 AMP + 6 Diphosphate (R07644, EC 6.3.2.14). Catalysed by bifunctional isochorismate lyase / aryl carrier protein: dhbB; 2,3-dihydroxybenzoate---[aryl-carrier protein] ligase: dhbE (B657_31980).

Other genes on the map
dhbF (B657_31960): Siderophore 2,3-dihydroxybenzoate-glycine-threoninetrimeric [K04780; EC 6.2.1.66]
